One subsystem of 592028.3 (emmamglass/ProbioticsAndWomensHealth), a genome-scale metabolic model of Dialister invisus DSM 15470: 10 reactions and 17 genes.
The model file names no subsystems; reactions are grouped by the subsystem or pathway that their identifiers have in BiGG, VMH, KEGG or MetaCyc, so a group may be only a fragment of its pathway.
The model names genes by KEGG entries, such as same:SAMCFNEI73_pC1050. These are probably homologs, not this organism's own genes.

- Pretyrosine + H+ => L-Phenylalanine + H2O + CO2 in the cytosol. L-Arogenate hydro-lyase (decarboxylating) (EC 4.2.1.51, 4.2.1.91), encoded by same:SAMCFNEI73_pC1050 or buo:BRPE64_ACDS27550 or dho:Dia5BBH33_14200 or pfz:AV641_12280 or haa:A5892_18630 or dho:Dia5BBH33_18040 or pfac:PFJ30894_02033.
- Indoleglycerol phosphate <=> indol + Glyceraldehyde3-phosphate in the cytosol. (1S,2R)-1-C-(Indol-3-Yl)Glycerol 3-Phosphate D-Glyceraldehyde-3-Phosphate-Lyase (EC 4.1.2.8, 4.2.1.20), encoded by meye:TL18_09950 or med:MELS_0252.
- L-Serine + indol => L-Tryptophan + H2O in the cytosol. L-Serine hydro-lyase (adding indoleglycerol-phosphate) (EC 4.2.1.122, 4.2.1.20), encoded by meye:TL18_09950 or med:MELS_0252.
- Shikimate + ATP <=> 3-phosphoshikimate + ADP + H+ in the cytosol. ATP:shikimate 3-phosphotransferase (EC 2.7.1.71), encoded by dho:Dia5BBH33_17140.
- Chorismate => Prephenate in the cytosol. Chorismate Mutase (EC 5.4.99.5), encoded by dho:Dia5BBH33_09670 or jar:G7057_06415 or dho:Dia5BBH33_18040 or dho:Dia5BBH33_10550.
- Prephenate + H+ => Phenylpyruvate + H2O + CO2 in the cytosol. Prephenate Dehydratase (EC 4.2.1.51, 4.2.1.91), encoded by same:SAMCFNEI73_pC1050 or buo:BRPE64_ACDS27550 or dho:Dia5BBH33_14200 or pfz:AV641_12280 or haa:A5892_18630 or dho:Dia5BBH33_18040 or pfac:PFJ30894_02033.
- Oxaloacetate + Pretyrosine <=> L-Aspartate + Prephenate in the cytosol. L-arogenate:2-oxoglutarate aminotransferase (EC 2.6.1.57, 2.6.1.78), encoded by dpn:BCB69_00590 or mdv:C5Q96_00430.
- NAD + Prephenate => NADH + CO2 + p-hydroxyphenylpyruvate in the cytosol. Prephenate Dehydrogenase (EC 1.3.1.12), encoded by dho:Dia5BBH33_18080.
- H2O + Phosphoenolpyruvate + D-Erythrose4-phosphate => Phosphate + DAHP in the cytosol. 2-Deoxy-D-Arabino-Heptulosonate 7-Phosphate Synthetase, Mitochondrial (EC 2.5.1.54, 4.1.2.15), no gene assigned.
- DAHP => 5-Dehydroquinate + Phosphate in the cytosol. 3-Dehydroquinate-Synthase-Rxn.D (EC 4.2.3.4), encoded by dho:Dia5BBH33_18110.

Genes: same:SAMCFNEI73_pC1050, buo:BRPE64_ACDS27550, dho:Dia5BBH33_14200, pfz:AV641_12280, haa:A5892_18630, dho:Dia5BBH33_18040, pfac:PFJ30894_02033, meye:TL18_09950, med:MELS_0252, dho:Dia5BBH33_17140, dho:Dia5BBH33_09670, jar:G7057_06415, dho:Dia5BBH33_10550, dpn:BCB69_00590, mdv:C5Q96_00430, dho:Dia5BBH33_18080, dho:Dia5BBH33_18110

Subsystem: Phenylalanine, tyrosine and tryptophan biosynthesis